pyruvate fermentation to butanoate in an organism or community that the file does not name
Subsystem of output (mishakula-group/BioEMMA_article), a genome-scale metabolic model of an organism or community that the file does not name. It holds 45 reactions and 11 genes.

1. Succinyl-CoA:acetyl-CoA C-acyltransferase, EC 2.3.1.16, 2.3.1.9
   CoA + 3-Oxoadipyl-CoA → Acetyl-CoA + Succinyl-CoA  (cytosol)
   Genes: BJKHBEAE_00895 or BJKHBEAE_00962 or BJKHBEAE_01083 or BJKHBEAE_03118 or BJKHBEAE_04013

2. Acetyl-CoA:acetyl-CoA C-acetyltransferase, EC 2.3.1.16, 2.3.1.9
   2 Acetyl-CoA ⇌ CoA + Acetoacetyl-CoA  (cytosol)
   Genes: BJKHBEAE_00895 or BJKHBEAE_00962 or BJKHBEAE_01083 or BJKHBEAE_03118 or BJKHBEAE_04013

3. (S)-3-Hydroxybutanoyl-CoA:NAD+ oxidoreductase, EC 1.1.1.35
   NAD + (S)-3-Hydroxybutyryl-CoA ⇌ H+ + NADH + Acetoacetyl-CoA  (cytosol)
   Genes: BJKHBEAE_00963 or BJKHBEAE_03119 or BJKHBEAE_04011

4. acetyl-CoA:propanoyl-CoA 2-C-acetyltransferase, EC 2.3.1.16, 2.3.1.9
   Acetyl-CoA + Propionyl-CoA ⇌ CoA + 2-Methylacetoacetyl-CoA  (cytosol)
   Genes: BJKHBEAE_00895 or BJKHBEAE_00962 or BJKHBEAE_01083 or BJKHBEAE_03118 or BJKHBEAE_04013

5. butanoyl-CoA:acetyl-CoA C-butanoyltransferase, EC 2.3.1.16, 2.3.1.9
   Acetyl-CoA + Butyryl-CoA ⇌ CoA + 3-Oxohexanoyl-CoA  (cytosol)
   Genes: BJKHBEAE_00895 or BJKHBEAE_00962 or BJKHBEAE_01083 or BJKHBEAE_03118 or BJKHBEAE_04013

6. (S)-Hydroxyhexanoyl-CoA:NAD+ oxidoreductase, EC 1.1.1.35
   NAD + (S)-Hydroxyhexanoyl-CoA ⇌ H+ + NADH + 3-Oxohexanoyl-CoA  (cytosol)
   Genes: BJKHBEAE_00963 or BJKHBEAE_03119 or BJKHBEAE_04011

7. Octanoyl-CoA:acetyl-CoA C-acyltransferase, EC 2.3.1.16, 2.3.1.9
   Acetyl-CoA + Octanoyl-CoA ⇌ CoA + 3-Oxodecanoyl-CoA  (cytosol)
   Genes: BJKHBEAE_00895 or BJKHBEAE_00962 or BJKHBEAE_01083 or BJKHBEAE_03118 or BJKHBEAE_04013

8. (S)-Hydroxydecanoyl-CoA:NAD+ oxidoreductase, EC 1.1.1.35
   NAD + (S)-Hydroxydecanoyl-CoA ⇌ H+ + NADH + 3-Oxodecanoyl-CoA  (cytosol)
   Genes: BJKHBEAE_00963 or BJKHBEAE_03119 or BJKHBEAE_04011

9. myristoyl-CoA:acetylCoA C-myristoyltransferase, EC 2.3.1.16, 2.3.1.9
   Acetyl-CoA + Myristoyl-CoA ⇌ CoA + 3-Oxopalmitoyl-CoA  (cytosol)
   Genes: BJKHBEAE_00895 or BJKHBEAE_00962 or BJKHBEAE_01083 or BJKHBEAE_03118 or BJKHBEAE_04013

10. (S)-3-Hydroxyhexadecanoyl-CoA:NAD+ oxidoreductase, EC 1.1.1.35
   NAD + (S)-3-Hydroxyhexadecanoyl-CoA ⇌ H+ + NADH + 3-Oxopalmitoyl-CoA  (cytosol)
   Genes: BJKHBEAE_00963 or BJKHBEAE_03119 or BJKHBEAE_04011

11. Decanoyl-CoA:acetyl-CoA C-acyltransferase, EC 2.3.1.16, 2.3.1.9
   Acetyl-CoA + Decanoyl-CoA ⇌ CoA + 3-Oxododecanoyl-CoA  (cytosol)
   Genes: BJKHBEAE_00895 or BJKHBEAE_00962 or BJKHBEAE_01083 or BJKHBEAE_03118 or BJKHBEAE_04013

12. (S)-3-Hydroxydodecanoyl-CoA:NAD+ oxidoreductase, EC 1.1.1.35
   NAD + (S)-3-Hydroxydodecanoyl-CoA ⇌ H+ + NADH + 3-Oxododecanoyl-CoA  (cytosol)
   Genes: BJKHBEAE_00963 or BJKHBEAE_03119 or BJKHBEAE_04011

13. Hexanoyl-CoA:acetyl-CoA C-acyltransferase, EC 2.3.1.16, 2.3.1.9
   Acetyl-CoA + Hexanoyl-CoA ⇌ CoA + 3-Oxooctanoyl-CoA  (cytosol)
   Genes: BJKHBEAE_00895 or BJKHBEAE_00962 or BJKHBEAE_01083 or BJKHBEAE_03118 or BJKHBEAE_04013

14. (S)-Hydroxyoctanoyl-CoA:NAD+ oxidoreductase, EC 1.1.1.35
   NAD + (S)-Hydroxyoctanoyl-CoA ⇌ H+ + NADH + 3-Oxooctanoyl-CoA  (cytosol)
   Genes: BJKHBEAE_00963 or BJKHBEAE_03119 or BJKHBEAE_04011

15. rxn03796, EC 2.3.1.16, 2.3.1.9
   CoA + Benzoyl acetyl-CoA ⇌ H+ + Acetyl-CoA + Benzoyl-CoA  (cytosol)
   Genes: BJKHBEAE_00895 or BJKHBEAE_00962 or BJKHBEAE_01083 or BJKHBEAE_03118 or BJKHBEAE_04013

16. Acyl-CoA:acetyl-CoA C-acyltransferase, EC 2.3.1.16, 2.3.1.9
   Acetyl-CoA + Acyl-CoA ⇌ CoA + 3-Oxoacyl-CoA  (cytosol)
   Genes: BJKHBEAE_00895 or BJKHBEAE_00962 or BJKHBEAE_01083 or BJKHBEAE_03118 or BJKHBEAE_04013

17. (3S)-3-Hydroxyacyl-CoA:NAD+ oxidoreductase, EC 1.1.1.35
   NAD + (S)-3-Hydroxyacyl-CoA ⇌ H+ + NADH + 3-Oxoacyl-CoA  (cytosol)
   Genes: BJKHBEAE_00963 or BJKHBEAE_03119 or BJKHBEAE_04011

18. pyruvate ferredoxin oxidoreductase, EC 1.2.7.1
   H+ + CO2 + Acetyl-CoA + 2 Reducedferredoxin ⇌ Pyruvate + CoA + 2 Oxidizedferredoxin  (cytosol)

19. Lauroyl-CoA:acetyl-CoA C-acyltransferase, EC 2.3.1.16, 2.3.1.9
   Acetyl-CoA + Lauroyl-CoA ⇌ CoA + 3-Oxotetradecanoyl-CoA  (cytosol)
   Genes: BJKHBEAE_00895 or BJKHBEAE_00962 or BJKHBEAE_01083 or BJKHBEAE_03118 or BJKHBEAE_04013

20. (S)-3-Hydroxytetradecanoyl-CoA:NAD+ oxidoreductase, EC 1.1.1.35
   H+ + NADH + 3-Oxotetradecanoyl-CoA → NAD + (S)-3-Hydroxytetradecanoyl-CoA  (cytosol)
   Genes: BJKHBEAE_00963 or BJKHBEAE_03119 or BJKHBEAE_04011

21. rxn07681, EC 2.3.1.16, 2.3.1.9
   Acetyl-CoA + OPC6-CoA ⇌ CoA + 3-Oxo-OPC8-CoA  (cytosol)
   Genes: BJKHBEAE_00895 or BJKHBEAE_00962 or BJKHBEAE_01083 or BJKHBEAE_03118 or BJKHBEAE_04013

22. rxn07680, EC 1.1.1.35
   NAD + 3-Hydroxy-OPC8-CoA ⇌ H+ + NADH + 3-Oxo-OPC8-CoA  (cytosol)
   Genes: BJKHBEAE_00963 or BJKHBEAE_03119 or BJKHBEAE_04011

23. rxn07685, EC 2.3.1.16, 2.3.1.9
   Acetyl-CoA + OPC4-CoA ⇌ CoA + 3-Oxo-OPC6-CoA  (cytosol)
   Genes: BJKHBEAE_00895 or BJKHBEAE_00962 or BJKHBEAE_01083 or BJKHBEAE_03118 or BJKHBEAE_04013

24. rxn07684, EC 1.1.1.35
   NAD + 3-Hydroxy-OPC6-CoA ⇌ H+ + NADH + 3-Oxo-OPC6-CoA  (cytosol)
   Genes: BJKHBEAE_00963 or BJKHBEAE_03119 or BJKHBEAE_04011

25. rxn07689, EC 2.3.1.16, 2.3.1.9
   Acetyl-CoA + (+)-7-Isojasmonic acid CoA ⇌ CoA + 3-Oxo-OPC4-CoA  (cytosol)
   Genes: BJKHBEAE_00895 or BJKHBEAE_00962 or BJKHBEAE_01083 or BJKHBEAE_03118 or BJKHBEAE_04013

26. rxn07688, EC 1.1.1.35
   NAD + 3-Hydroxy-OPC4-CoA ⇌ H+ + NADH + 3-Oxo-OPC4-CoA  (cytosol)
   Genes: BJKHBEAE_00963 or BJKHBEAE_03119 or BJKHBEAE_04011

27. rxn07727, EC 2.3.1.16, 2.3.1.9
   Acetyl-CoA + (4Z,7Z,10Z,13Z,16Z,19Z)-Docosahexaenoyl-CoA ⇌ CoA + (6Z,9Z,12Z,15Z,18Z,21Z)-3-Oxotetracosahexa-6,9,12,15,18,21-enoyl-CoA  (cytosol)
   Genes: BJKHBEAE_00895 or BJKHBEAE_00962 or BJKHBEAE_01083 or BJKHBEAE_03118 or BJKHBEAE_04013

28. rxn07743, EC 2.3.1.16, 2.3.1.9
   Acetyl-CoA + (4Z,7Z,10Z,13Z,16Z)-Docosapentaenoyl-CoA ⇌ CoA + (6Z,9Z,12Z,15Z,18Z)-3-Oxotetracosapenta-6,9,12,15,18-enoyl-CoA  (cytosol)
   Genes: BJKHBEAE_00895 or BJKHBEAE_00962 or BJKHBEAE_01083 or BJKHBEAE_03118 or BJKHBEAE_04013

29. 7-methyl-3-oxo-6-octenoyl-CoA:acetyl-CoA C-acyltransferase, EC 2.3.1.16, 2.3.1.9
   CoA + 7-Methyl-3-oxo-6-octenoyl-CoA ⇌ Acetyl-CoA + 5-Methylhex-4-enoyl-CoA  (cytosol)
   Genes: BJKHBEAE_00895 or BJKHBEAE_00962 or BJKHBEAE_01083 or BJKHBEAE_03118 or BJKHBEAE_04013

30. 3-methylcrotonyl-CoA:acetyl-CoA C-acyltransferase, EC 2.3.1.16, 2.3.1.9
   CoA + 5-Methyl-3-oxo-4-hexenoyl-CoA ⇌ H+ + Acetyl-CoA + Dimethylacryloyl-CoA  (cytosol)
   Genes: BJKHBEAE_00895 or BJKHBEAE_00962 or BJKHBEAE_01083 or BJKHBEAE_03118 or BJKHBEAE_04013

31. ATP:butanoate 1-phosphotransferase, EC 2.7.2.7, 2.7.2.1, 2.7.2.15, 2.7.2.14
   ATP + Butyrate ⇌ ADP + Butanoylphosphate  (cytosol)
   Genes: BJKHBEAE_01246 or BJKHBEAE_01247

32. (S)-3-Hydroxybutanoyl-CoA hydro-lyase, EC 4.2.1.55
   (S)-3-Hydroxybutyryl-CoA ⇌ H2O + Crotonyl-CoA  (cytosol)
   Genes: BJKHBEAE_04003

33. (3R)-3-Hydroxybutanoyl-CoA hydro-lyase, EC 4.2.1.55
   (R)-3-Hydroxybutanoyl-CoA ⇌ H2O + Crotonyl-CoA  (cytosol)
   Genes: BJKHBEAE_04003

34. rxn03874, EC 4.2.1.55
   H2O + H+ + Crotonyl-CoA ⇌ 3-Hydroxybutanoyl-CoA  (cytosol)
   Genes: BJKHBEAE_04003

35. ATP:branched-chain-fatty-acid 1-phosphotransferase, EC 2.7.2.7, 2.7.2.1, 2.7.2.15, 2.7.2.14
   H+ + ATP + Isobutyrate ⇌ ADP + 2-Methylpropionyl phosphate  (cytosol)
   Genes: BJKHBEAE_01246 or BJKHBEAE_01247

36. 3alpha,7alpha,24-trihydroxy-5beta-cholestanoyl-CoA:NAD+ oxidoreductase, EC 1.1.1.35
   NAD + 3alpha,7alpha,24-Trihydroxy-5beta-cholestanoyl-CoA ⇌ H+ + NADH + 3alpha,7alpha-Dihydroxy-5beta-24-oxocholestanoyl-CoA  (cytosol)
   Genes: BJKHBEAE_00963 or BJKHBEAE_03119 or BJKHBEAE_04011

37. acetyl-CoA C-acyltransferase, putative / 3-ketoacyl-CoA thiolase, putative, EC 2.3.1.16, 2.3.1.9
   CoA + 3alpha,7alpha-Dihydroxy-5beta-24-oxocholestanoyl-CoA → Propionyl-CoA + Chenodeoxyglycocholoyl-CoA  (cytosol)
   Genes: BJKHBEAE_00895 or BJKHBEAE_00962 or BJKHBEAE_01083 or BJKHBEAE_03118 or BJKHBEAE_04013

38. 3alpha,7alpha,12alpha,24-tetrahydroxy-5beta-cholestanoyl-CoA:NAD+ oxidoreductase, EC 1.1.1.35
   NAD + 3alpha,7alpha,12alpha,24-Tetrahydroxy-5beta-cholestanoyl-CoA ⇌ H+ + NADH + 3alpha,7alpha,12alpha-Trihydroxy-5beta-24-oxocholestanoyl-CoA  (cytosol)
   Genes: BJKHBEAE_00963 or BJKHBEAE_03119 or BJKHBEAE_04011

39. 3alpha,7alpha,12alpha,24-tetrahydroxy-5beta-cholestanoyl-CoA:NAD+ oxidoreductase, EC 1.1.1.35
   NAD + (24R,25R)-3alpha,7alpha,12alpha,24-Tetrahydroxy-5beta-cholestan-26- oyl-CoA ⇌ H+ + NADH + 3alpha,7alpha,12alpha-Trihydroxy-5beta-24-oxocholestanoyl-CoA  (cytosol)
   Genes: BJKHBEAE_00963 or BJKHBEAE_03119 or BJKHBEAE_04011

40. (3S)-3-Hydroxyacyl-CoA:NAD+ oxidoreductase, EC 1.1.1.35
   NAD + (Hydroxymethylphenyl)succinyl-CoA ⇌ H+ + NADH + Benzoylsuccinyl-CoA  (cytosol)
   Genes: BJKHBEAE_00963 or BJKHBEAE_03119 or BJKHBEAE_04011

41. (S)-3-hydroxyacyl-CoA:NAD+ oxidoreductase, EC 1.1.1.35
   H+ + NADH + 3-Oxoadipyl-CoA → NAD + (3S)-3-Hydroxyadipyl-CoA  (cytosol)
   Genes: BJKHBEAE_00963 or BJKHBEAE_03119 or BJKHBEAE_04011

42. 3-hydroxy-5-methylhex-4-enoyl-CoA:NAD+ oxidoreductase, EC 1.1.1.35
   NAD + 3-Hydroxy-5-methylhex-4-enoyl-CoA ⇌ H+ + NADH + 5-Methyl-3-oxo-4-hexenoyl-CoA  (cytosol)
   Genes: BJKHBEAE_00963 or BJKHBEAE_03119 or BJKHBEAE_04011

43. 3-hydroxyacyl-CoA dehydrogenase (3-oxooctadecanoyl-CoA), EC 1.1.1.35
   NAD + (S)-3-Hydroxyoctadecanoyl-CoA → H+ + NADH + 3-Oxostearoyl-CoA  (cytosol)
   Genes: BJKHBEAE_00963 or BJKHBEAE_03119 or BJKHBEAE_04011

44. 3-ketoacyl-CoA thiolase, EC 2.3.1.16, 2.3.1.9
   CoA + 3-Oxostearoyl-CoA → H+ + Acetyl-CoA + Palmitoyl-CoA  (cytosol)
   Genes: BJKHBEAE_00895 or BJKHBEAE_00962 or BJKHBEAE_01083 or BJKHBEAE_03118 or BJKHBEAE_04013

45. 3-Hydroxy-2-methylpropanoate:NAD+ oxidoreductase, EC 1.1.1.35
   NAD + (2R)-3-hydroxy-2-methylpropanoate ⇌ H+ + NADH + (2S)-2-methyl-3-oxopropanoate  (cytosol)
   Genes: BJKHBEAE_00963 or BJKHBEAE_03119 or BJKHBEAE_04011